AGORA2 Escherichia coli FRIK1997: Phenylpropanoid biosynthesis
Organism: Escherichia coli FRIK1997
4 reactions and 2 genes.

reaction | equation | compartment | EC | gene rule | PMID
CALDHOR: Coniferyl aldehyde:NADP oxidoreductase | Coniferaldehyde + H2O + NADP+ ⇌ Ferulate + 2 H+ + NADPH | cytosol | - | BC48_RS09705 or WP_001299679.1 | -
CALDOR: Coniferyl aldehyde:NAD oxidoreductase | Coniferaldehyde + H2O + NAD+ ⇌ Ferulate + 2 H+ + NADH | cytosol | - | BC48_RS09705 or WP_001299679.1 | -
SALDOR: sinapoyl aldehyde:NADP oxidoreductase | H2O + NADP+ + Sinapaldehyde ⇌ 2 H+ + NADPH + Sinapate | cytosol | - | BC48_RS09705 or WP_001299679.1 | -
SPLALDOR: sinapoyl aldehyde:NAD oxidoreductase | H2O + NAD+ + Sinapaldehyde ⇌ 2 H+ + NADH + Sinapate | cytosol | - | BC48_RS09705 or WP_001299679.1 | -